EMBL GEMs Anaerococcus vaginalis PH9: Nucleotide Salvage Pathway
Organism: Anaerococcus vaginalis PH9
60 reactions and 30 genes.
The model file names no subsystems; reactions are grouped by the subsystem or pathway that their identifiers have in BiGG, VMH, KEGG or MetaCyc, so a group may be only a fragment of its pathway.

reaction | equation | compartment | EC | gene rule | PMID
Adenylate kinase | AMP + ATP ⇌ 2 ADP | cytosol | 2.7.4.3 | WP_019116566.1 | -
Adentylate kinase (GTP) | AMP + GTP ⇌ ADP + GDP | cytosol | 2.7.4.4 | WP_019115822.1 or WP_019116566.1 | -
Adentylate kinase (ITP) | AMP + ITP ⇌ ADP + IDP | cytosol | - | WP_019116566.1 | -
Adenosine kinase | Adenosine + ATP → ADP + AMP + H+ | cytosol | 2.7.1.74 | WP_019116566.1 | -
Cytosine deaminase | Cytosine + H+ + H2O → Ammonium + Uracil | cytosol | 3.5.4.1 | WP_019117366.1 | -
Deoxyuridine phosphorylase | Deoxyuridine + Phosphate ⇌ 2-Deoxy-D-ribose 1-phosphate + Uracil | cytosol | 2.4.2.4 | WP_019115828.1 | -
Purine-nucleoside phosphorylase (Deoxyadenosine) | Deoxyadenosine + Phosphate ⇌ 2-Deoxy-D-ribose 1-phosphate + Adenine | cytosol | 2.4.2.1 | WP_019115828.1 | -
Purine-nucleoside phosphorylase (Deoxyguanosine) | Deoxyguanosine + Phosphate ⇌ 2-Deoxy-D-ribose 1-phosphate + Guanine | cytosol | 2.4.2.4 | WP_019115828.1 | -
Purine-nucleoside phosphorylase (Deoxyinosine) | Deoxyinosine + Phosphate ⇌ 2-Deoxy-D-ribose 1-phosphate + Hypoxanthine | cytosol | 2.4.2.4 | WP_019115828.1 | -
Hypoxanthine dehydrogenase | H2O + Hypoxanthine + NAD+ → H+ + NADH + Xanthine | cytosol | 1.17.1.4 | WP_019116720.1 or (WP_019116724.1 and WP_019116725.1 and WP_019116726.1) | -
Purine-nucleoside phosphorylase (Xanthosine) | Phosphate + Xanthosine ⇌ Alpha-D-Ribose 1-phosphate + Xanthine | cytosol | 2.4.2.1 | WP_019115828.1 | -
Purine-nucleoside phosphorylase (Adenosine) | Adenosine + Phosphate ⇌ Adenine + Alpha-D-Ribose 1-phosphate | cytosol | 2.4.2.1 | WP_019115828.1 | -
Adenine deaminase | Adenine + H+ + H2O → Hypoxanthine + Ammonium | cytosol | 3.5.4.2 | WP_019117143.1 | -
Hypoxanthine phosphoribosyltransferase (Hypoxanthine) | Hypoxanthine + 5-Phospho-alpha-D-ribose 1-diphosphate → IMP + Diphosphate | cytosol | 2.4.2.8 | WP_019117193.1 | -
Purine-nucleoside phosphorylase (Inosine) | Inosine + Phosphate ⇌ Hypoxanthine + Alpha-D-Ribose 1-phosphate | cytosol | 2.4.2.15 | WP_019115828.1 | -
Purine-nucleoside phosphorylase (Guanosine) | Guanosine + Phosphate ⇌ Guanine + Alpha-D-Ribose 1-phosphate | cytosol | 2.4.2.15 | WP_019115828.1 | -
Guanine deaminase | Guanine + H+ + H2O → Ammonium + Xanthine | cytosol | 3.5.4.3 | WP_019116706.1 | -
Xanthine dehydrogenase | H2O + NAD+ + Xanthine → H+ + NADH + Urate | cytosol | 1.17.1.4 | WP_019116720.1 or (WP_019116724.1 and WP_019116725.1 and WP_019116726.1) | -
Xanthine phosphoribosyltransferase | 5-Phospho-alpha-D-ribose 1-diphosphate + Xanthine → Diphosphate + Xanthosine 5'-phosphate | cytosol | 2.4.2.8 | WP_019116339.1 | -
5'-nucleotidase (XMP) | H2O + Xanthosine 5'-phosphate → Phosphate + Xanthosine | cytosol | 3.1.3.5 | - | -
Xanthosine hydrolase | H2O + Xanthosine → D-Ribose + Xanthine | cytosol | 3.2.2.1 | WP_019117005.1 | -
Guanine phosphoribosyltransferase | Guanine + 5-Phospho-alpha-D-ribose 1-diphosphate → GMP + Diphosphate | cytosol | 2.4.2.8 | WP_019117193.1 or WP_019117271.1 | -
Guanylate kinase (GMP:ATP) | ATP + GMP ⇌ ADP + GDP | cytosol | 2.7.4.8 | WP_019115822.1 | -
Pyrimidine-nucleoside phosphorylase (uracil) | Phosphate + Uridine ⇌ Alpha-D-Ribose 1-phosphate + Uracil | cytosol | 2.4.2.3 | WP_019116271.1 or WP_019116272.1 | -
Uracil phosphoribosyltransferase | 5-Phospho-alpha-D-ribose 1-diphosphate + Uracil → Diphosphate + UMP | cytosol | 2.4.2.9 | WP_019117279.1 | -
UMP kinase | ATP + UMP ⇌ ADP + UDP | cytosol | 2.7.4.4 | WP_019115878.1 or WP_019116138.1 | -
Adenine phosphoribosyltransferase | Adenine + 5-Phospho-alpha-D-ribose 1-diphosphate → AMP + Diphosphate | cytosol | 2.4.2.8 | WP_019117271.1 | -
Cytidine deaminase | Cytidine + H+ + H2O → Ammonium + Uridine | cytosol | 3.5.4.5 | WP_019116630.1 | -
Cytidylate kinase (CMP) | ATP + CMP ⇌ ADP + CDP | cytosol | 2.7.4.25 | WP_019115878.1 | -
Ribonucleoside-diphosphate reductase (CDP) | CDP + Reduced thioredoxin → DCDP + H2O + Oxidized thioredoxin | cytosol | 1.17.4.1 | WP_019116921.1 or (WP_019116912.1 and WP_019116913.1) | -
Cytidylate kinase (dCMP) | ATP + DCMP ⇌ ADP + DCDP | cytosol | 2.7.4.25 | WP_019115878.1 | -
Deoxyadenylate kinase | ATP + DAMP ⇌ ADP + DADP | cytosol | 2.7.4.3 | WP_019116566.1 | -
Deoxycytidine deaminase | Deoxycytidine + H+ + H2O → Deoxyuridine + Ammonium | cytosol | 3.5.4.5 | WP_019116630.1 | -
Deoxyuridine kinase (ATP:Deoxyuridine) | ATP + Deoxyuridine → ADP + DUMP + H+ | cytosol | 2.7.1.21 | WP_019115902.1 | -
Thymidylate synthase | DUMP + 5,10-Methylenetetrahydrofolate → 7,8-Dihydrofolate + DTMP | cytosol | 2.1.1.45 | WP_019117317.1 | -
DTMP kinase | ATP + DTMP ⇌ ADP + DTDP | cytosol | 2.7.4.9 | WP_019115922.1 | -
Nucleoside-diphosphate kinase (ATP:dTDP) | ATP + DTDP ⇌ ADP + DTTP | cytosol | 2.7.4.6 | - | -
Uridylate kinase (dUMP) | ATP + DUMP ⇌ ADP + DUDP | cytosol | 2.7.4.9 | WP_019115878.1 or WP_019115922.1 or WP_019116138.1 | -
Deoxyguanylate kinase (dGMP:ATP) | ATP + DGMP ⇌ ADP + DGDP | cytosol | 2.7.4.8 | WP_019115822.1 | -
Nucleoside-diphosphate kinase (ATP:dGDP) | ATP + DGDP ⇌ ADP + DGTP | cytosol | 2.7.4.6 | - | -
GTP amine hydrolysis (spontaneous) | GTP + H+ + H2O → Ammonium + XTP | cytosol | - | none (spontaneous) | -
Nucleoside triphosphate pyrophosphorylase (xtp) | H2O + XTP → H+ + Diphosphate + Xanthosine 5'-phosphate | cytosol | 3.6.1.66 | WP_019115758.1 | -
Inosine hydrolase | H2O + Inosine → Hypoxanthine + D-Ribose | cytosol | 3.2.2.8 | WP_019117005.1 | -
Nucleoside-diphosphate kinase (ATP:UDP) | ATP + UDP ⇌ ADP + UTP | cytosol | 2.7.4.6 | - | -
Ribonucleoside triphosphate reductase  UTP | Reduced thioredoxin + UTP → DUTP + H2O + Oxidized thioredoxin | cytosol | 1.17.4.2 | WP_019117268.1 | -
DUTP diphosphatase | DUTP + H2O → DUMP + H+ + Diphosphate | cytosol | 3.6.1.23 | WP_019115803.1 | -
Nicotinate-nucleotide adenylyltransferase | ATP + H+ + Nicotinate D-ribonucleotide ⇌ Deamino-NAD+ + Diphosphate | cytosol | 2.7.7.18 | - | -
Nucleoside-triphosphatase (ITP) | H2O + ITP → H+ + IDP + Phosphate | cytosol | 3.6.1.5 | WP_019116117.1 | -
Nucleoside-triphosphatase (GTP) | GTP + H2O → GDP + H+ + Phosphate | cytosol | 3.6.5.6 | WP_019116117.1 | -
Nucleoside-triphosphatase (CTP) | CTP + H2O → CDP + H+ + Phosphate | cytosol | 3.6.1.5 | WP_019116117.1 | -
Ribonucleoside-diphosphate reductase (ADP) | ADP + Reduced thioredoxin → DADP + H2O + Oxidized thioredoxin | cytosol | 1.17.4.1 | WP_019116921.1 or (WP_019116912.1 and WP_019116913.1) | -
Ribonucleoside-diphosphate reductase (GDP) | GDP + Reduced thioredoxin → DGDP + H2O + Oxidized thioredoxin | cytosol | 1.17.4.1 | WP_019116921.1 or (WP_019116912.1 and WP_019116913.1) | -
Ribonucleoside-diphosphate reductase (UDP) | Reduced thioredoxin + UDP → DUDP + H2O + Oxidized thioredoxin | cytosol | 1.17.4.1 | WP_019116921.1 or (WP_019116912.1 and WP_019116913.1) | -
Ribonucleoside triphosphate reductase  ATP | ATP + Reduced thioredoxin → DATP + H2O + Oxidized thioredoxin | cytosol | 1.17.4.2 | WP_019117268.1 | -
DATP amine hydrolysis (spontaneous) | DATP + H+ + H2O → DITP + Ammonium | cytosol | - | none (spontaneous) | -
Nucleoside triphosphate pyrophosphorylase (ditp) | DITP + H2O → DIMP + H+ + Diphosphate | cytosol | 3.6.1.66 | WP_019115758.1 | -
5'-nucleotidase (dIMP) | DIMP + H2O → Deoxyinosine + Phosphate | cytosol | - | - | -
Ribonucleoside triphosphate reductase  GTP | GTP + Reduced thioredoxin → DGTP + H2O + Oxidized thioredoxin | cytosol | 1.17.4.2 | WP_019117268.1 | -
Ribonucleoside triphosphate reductase  CTP | CTP + Reduced thioredoxin → DCTP + H2O + Oxidized thioredoxin | cytosol | 1.17.4.2 | WP_019117268.1 | -
Thymidine kinase (ATP:thymidine) | ATP + Thymidine → ADP + DTMP + H+ | cytosol | 2.7.1.21 | WP_019115902.1 | -

Genes: WP_019117143.1, WP_019116566.1, WP_019115822.1, WP_019117271.1, WP_019117366.1, WP_019116630.1, WP_019115878.1, WP_019115922.1, WP_019115902.1, WP_019115828.1, WP_019115803.1, WP_019116706.1, WP_019117193.1, WP_019116720.1, WP_019116724.1, WP_019116725.1, WP_019116726.1, WP_019117005.1, WP_019116117.1, WP_019115758.1, WP_019116271.1, WP_019116272.1, WP_019116921.1, WP_019116912.1, WP_019116913.1, WP_019117268.1, WP_019117317.1, WP_019116138.1, WP_019117279.1, WP_019116339.1